Nucleotide sugar metabolism in Streptococcus mutans U2B
Subsystem of AGORA2 Streptococcus mutans U2B, a genome-scale metabolic model of Streptococcus mutans U2B, version 2.01. It holds 4 reactions and 8 genes.

- CDP-3,6-dideoxy-D-glucose <=> CDP-3,6-dideoxy-D-mannose in the cytosol. CDP-3,6-dideoxy-D-glucose 2-epimerase, encoded by SMU101_RS03265 or wecB.
- dTTP + D-Glucose 1-phosphate + H+ => dTDP-glucose(2-) + Diphosphate in the cytosol. Glucose-1-Phosphate Thymidylyltransferase (EC 2.7.7.24), encoded by rfbA or SMU101_RS03360.
- dTDP-glucose(2-) => dTDP-4-dehydro-6-deoxy-alpha-D-glucose(2-) + H2O in the cytosol. DTDPglucose 4, 6-Dehydratase (EC 4.2.1.46), encoded by SMU101_RS03350 or WP_002263087.1.
- ATP + alpha-D-Ribose 5-phosphate <=> ADP + H+ + D-Ribose 1,5-bisphosphate in the cytosol. ATP:D-ribose-5-phosphate 1-phosphotransferase, encoded by WP_002262254.1 or SMU101_RS07435.

Genes: SMU101_RS03265, wecB, rfbA, SMU101_RS03360, WP_002262254.1, SMU101_RS07435, SMU101_RS03350, WP_002263087.1